One subsystem of Path2Models BMID000000142150, a genome-scale metabolic model of Deinococcus peraridilitoris (strain DSM 19664 / LMG 22246 / CIP 109416 / KR-200): 10 reactions and 7 genes.
The model assigns no subsystems; reactions are grouped by the KEGG pathway of their KEGG reaction, so a group may be only a fragment of its pathway. Arrows are two-way because the pipeline did not curate directions.

- (6R)-5,10-methylenetetrahydrofolate + H2O + glycine <-> L-serine + (6S)-5,6,7,8-tetrahydrofolate in the intracellular. 5,10-Methylenetetrahydrofolate:glycine hydroxymethyltransferase (EC 2.1.2.1), encoded by Deipe_3442 or Deipe_2657.
- H2O + gamma-Glutamyl-beta-cyanoalanine <-> H(+) + 3-cyano-L-alaninate + L-glutamate in the intracellular. (5-Glutamyl)-peptide:amino-acid 5-glutamyltransferase (EC 2.3.2.2), encoded by Deipe_0992 or Deipe_1293.
- H2O + gamma-glutamyl-beta-aminopropiononitrile <-> β-aminopropionitrile + L-glutamate in the intracellular. gamma-Glutamyl-beta-aminopropiononitrile amidohydrolase (EC 2.3.2.2), encoded by Deipe_0992 or Deipe_1293.
- H2O + linamarin <-> beta-D-glucose + 2-hydroxy-2-methylpropanenitrile in the intracellular. RXN-5341.c (EC 3.2.1.21), encoded by Deipe_0093 or Deipe_1075.
- beta-D-glucose + (2R)-2-hydroxy-2-methylbutanenitrile <-> lotaustralin + H2O in the intracellular. RXN-9674.c (EC 3.2.1.21), encoded by Deipe_0093 or Deipe_1075.
- H2O + dhurrin <-> beta-D-glucose + (S)-4-hydroxymandelonitrile in the intracellular. RXN-9588.c (EC 3.2.1.-, 3.2.1.21), encoded by Deipe_0093 or Deipe_1075.
- H2O + (R)-amygdalin <-> (R)-prunasin + D-glucopyranose in the intracellular. amygdalin beta-glucosidase (EC 3.2.1.117, 3.2.1.21), encoded by Deipe_0093 or Deipe_1075.
- H2O + (R)-prunasin <-> mandelonitrile + D-glucopyranose in the intracellular. (R)-Prunasin beta-D-glucohydrolase (EC 3.2.1.118, 3.2.1.21), encoded by Deipe_0093 or Deipe_1075.
- NH4(+) + L-aspartate(1-) <-> L-asparagine zwitterion + H2O in the intracellular. L-Asparagine amidohydrolase (EC 3.5.1.1, 3.5.1.38, 3.5.5.4), encoded by Deipe_1590.
- H(+) + diphosphate(3-) + AMP + L-asparagine zwitterion <-> NH4(+) + ATP + L-aspartate(1-) in the intracellular. L-aspartate:ammonia ligase (AMP-forming) (EC 6.3.1.1, 6.3.5.4), encoded by Deipe_1590.

Genes: Deipe_1590, Deipe_3442, Deipe_2657, Deipe_0992, Deipe_1293, Deipe_0093, Deipe_1075

Subsystem: Cyanoamino acid metabolism